Psychrobacter_sp__A1_bc48__testmultiplegenomes_RAST_fbamodel_SEED_model (TheMEMOLab/SalmonMicrobialGenomeAtlas_SMGA): Synthesis and degradation of ketone bodies
Organism: Psychrobacter sp.
3 reactions and 4 genes.
The model file names no subsystems; reactions are grouped by the subsystem or pathway that their identifiers have in BiGG, VMH, KEGG or MetaCyc, so a group may be only a fragment of its pathway.

1. 3 Hydroxybutanoate NAD plus oxidoreductase, EC 1.1.1.30
   NAD + (R)-3-Hydroxybutanoate <=> NADH + H+ + Acetoacetate  (cytosol_0)
   Genes: Psychrobacter_sp._A1_bc48__testmultiplegenomes.RAST.CDS.1250

2. succinyl CoA acetoacetate CoA transferase, EC 2.8.3.5
   Succinyl-CoA + Acetoacetate <=> Succinate + Acetoacetyl-CoA  (cytosol_0)
   Genes: Psychrobacter_sp._A1_bc48__testmultiplegenomes.RAST.CDS.1249 or Psychrobacter_sp._A1_bc48__testmultiplegenomes.RAST.CDS.1248

3. S 3 hydroxy 3 methylglutaryl CoA acetoacetate lyase acetyl CoA forming, EC 4.1.3.4
   HMG-CoA <=> Acetyl-CoA + Acetoacetate  (cytosol_0)
   Genes: Psychrobacter_sp._A1_bc48__testmultiplegenomes.RAST.CDS.663